Cardiolipin Biosynthesis CL(18:4(6Z,9Z,12Z,15Z)/22:6(4Z,7Z,10Z,13Z,16Z,19Z)/18:4(6Z,9Z,12Z,15Z)/20:3(11Z,14Z,17Z)) (SMP0343057)

Organism: Mus musculus
Category: Metabolite Pathway / Metabolic

Description:
Cardiolipin (CL) is an important component of the inner mitochondrial membrane where it constitutes about 20% of the total lipid composition. It is essential for the optimal function of numerous enzymes that are involved in mitochondrial energy metabolism (Wikipedia). Cardiolipin biosynthesis occurs mainly in the mitochondria, but there also exists an alternative synthesis route for CDP-diacylglycerol that takes place in the endoplasmic reticulum. This second route may supplement this pathway. All membrane-localized enzymes are coloured dark green in the image. First, dihydroxyacetone phosphate (or glycerone phosphate) from glycolysis is used by the cytosolic enzyme glycerol-3-phosphate dehydrogenase [NAD(+)] to synthesize sn-glycerol 3-phosphate. Second, the mitochondrial outer membrane enzyme glycerol-3-phosphate acyltransferase esterifies an acyl-group to the sn-1 position of sn-glycerol 3-phosphate to form 1-acyl-sn-glycerol 3-phosphate (lysophosphatidic acid or LPA). Third, the enzyme 1-acyl-sn-glycerol-3-phosphate acyltransferase converts LPA into phosphatidic acid (PA or 1,2-diacyl-sn-glycerol 3-phosphate) by esterifying an acyl-group to the sn-2 position of the glycerol backbone. PA is then transferred to the inner mitochondrial membrane to continue cardiolipin synthesis. Fourth, magnesium-dependent phosphatidate cytidylyltransferase catalyzes the conversion of PA into CDP-diacylglycerol. Fifth, CDP-diacylglycerol--glycerol-3-phosphate 3-phosphatidyltransferase synthesizes phosphatidylglycerophosphate (PGP). Sixth, phosphatidylglycerophosphatase and protein-tyrosine phosphatase dephosphorylates PGP to form phosphatidylglycerol (PG). Last, cardiolipin synthase catalyzes the synthesis of cardiolipin by transferring a phosphatidyl group from a second CDP-diacylglycerol to PG. It requires a divalent metal cation cofactor.

Proteins:
Glycerol-3-phosphate dehydrogenase [NAD(+)], cytoplasmic (Gpd1, P13707); Glycerol-3-phosphate dehydrogenase [NAD(+)], cytoplasmic (Gpd1, Q5DTS5); 1-Acyl-sn-glycerol-3-phosphate acyltransferase epsilon (Agpat5, Q9D1E8); 1-acyl-sn-glycerol-3-phosphate acyltransferase epsilon (Agpat5, Q8CGN6); Phosphatidate cytidylyltransferase 2 (Cds2, Q99L43); Phosphatidate cytidylyltransferase 2 (Cds2, Q6NSU1); CDP-diacylglycerol--glycerol-3-phosphate 3-phosphatidyltransferase, mitochondrial (Pgs1, Q8BHF7); CDP-diacylglycerol--glycerol-3-phosphate 3-phosphatidyltransferase, mitochondrial (Pgs1, Q8R4R7); Phosphatidylglycerophosphatase and protein-tyrosine phosphatase 1 (Ptpmt1, Q66GT5); Phosphatidylglycerophosphatase and protein-tyrosine phosphatase 1 (Ptpmt1, Q9D622); Glycerol-3-phosphate acyltransferase; Cardiolipin synthase

Genes in the diagram:
Gpam, Crls1

Metabolites:
Coenzyme A; Cytidine monophosphate; Cytidine triphosphate; Dihydroxyacetone phosphate; Docosahexaenoyl-CoA; Glycerol 3-phosphate; Hydrogen Ion; LysoPA(18:4(6Z,9Z,12Z,15Z)/0:0); NAD; NADH; PA(18:4(6Z,9Z,12Z,15Z)/22:6(4Z,7Z,10Z,13Z,16Z,19Z)); PG(16:0/16:0); Phosphate; Pyrophosphate; Stearidonoyl-CoA; Water

Reactions among these elements:
1. Dihydroxyacetone phosphate + NADH => Glycerol 3-phosphate + NAD; catalysed by Glycerol-3-phosphate dehydrogenase [NAD(+)], cytoplasmic (Gpd1)
2. Stearidonoyl-CoA + Glycerol 3-phosphate => Coenzyme A + LysoPA(18:4(6Z,9Z,12Z,15Z)/0:0); catalysed by Glycerol-3-phosphate acyltransferase (Gpam)
3. LysoPA(18:4(6Z,9Z,12Z,15Z)/0:0) + Docosahexaenoyl-CoA => Coenzyme A + PA(18:4(6Z,9Z,12Z,15Z)/22:6(4Z,7Z,10Z,13Z,16Z,19Z)); catalysed by 1-Acyl-sn-glycerol-3-phosphate acyltransferase epsilon

References:
PMID 3027100, PMID 3755721, PMID 3015943, PMID 1721057, PMID 16682971, PMID 16141072